1313.39228 (emmamglass/PATHGENN): Pyruvate metabolism
Organism: an organism or community that the file does not name
8 reactions and 17 genes.
The model file names no subsystems; reactions are grouped by the subsystem or pathway that their identifiers have in BiGG, VMH, KEGG or MetaCyc, so a group may be only a fragment of its pathway.
Gene identifiers with a prefix, such as spn:SP_0730, appear to be sequence matches in KEGG and can belong to other species.

1. Pyruvate:oxygen 2-oxidoreductase (phosphorylating), EC 1.2.3.3
   Pyruvate + O2 + Phosphate + H+ → Acetylphosphate + H2O2 + CO2  (cytosol)
   Genes: spn:SP_0730

2. Acylphosphatase, EC 3.6.1.7
   H2O + Acetylphosphate → Phosphate + Acetate + H+  (cytosol)
   Genes: spr:spr1789

3. Glyoxalase Ii, EC 3.1.2.6
   (R)-S-Lactoylglutathione + H2O ⇌ GSH + D-Lactate + H+  (cytosol)
   Genes: plm:Plim_1183 or ccb:Clocel_2069 or phx:KGNDJEFE_00345 or spn:SP_1646 or dfe:Dfer_3119 or lao:AOX59_05330

4. (R)-S-Lactoylglutathione methylglyoxal-lyase (isomerizing), EC 4.4.1.5
   (R)-S-Lactoylglutathione ⇌ 2-Oxopropanal + GSH  (cytosol)
   Genes: bme:BMEI0164 or mxe:MYXE_24170 or spn:SP_0962 or ppi:YSA_06744

5. NTP:pyruvate O2-phosphotransferase, EC 2.7.1.40
   NTP + Pyruvate ⇌ NDP + Phosphoenolpyruvate + H+  (cytosol)
   Genes: spv:SPH_1004

6. Phosphoenolpyruvate Carboxylase, EC 4.1.1.31
   H2O + CO2 + Phosphoenolpyruvate ⇌ Oxaloacetate + Phosphate + H+  (cytosol)
   Genes: spw:SPCG_1212

7. Pyruvate Formate Lyase, EC 2.3.1.54
   CoA + Pyruvate ⇌ Acetyl-CoA + Formate  (cytosol)
   Genes: spd:SPD_0235 or spn:SP_0459

8. ATP:pyruvate, water phosphotransferase, EC 2.7.9.2
   H2O + ATP + Pyruvate → Phosphate + AMP + Phosphoenolpyruvate + 3 H+  (cytosol)
   Genes: det:DET0554

Genes: spn:SP_0730, plm:Plim_1183, ccb:Clocel_2069, phx:KGNDJEFE_00345, spn:SP_1646, dfe:Dfer_3119, lao:AOX59_05330, bme:BMEI0164, mxe:MYXE_24170, spn:SP_0962, ppi:YSA_06744, spv:SPH_1004, spd:SPD_0235, spn:SP_0459, spw:SPCG_1212, spr:spr1789, det:DET0554